Pathway: Two-component system - Buchnera aphidicola 5A (Acyrthosiphon pisum)
KEGG pathway bap02020
Organism: Buchnera aphidicola 5A (Acyrthosiphon pisum) (Prokaryotes > Bacteria > Enterobacteria > Buchnera)
Genes are placed on KEGG's reference pathway by orthology. The organism may not use every step.
Class: Environmental Information Processing > Signal transduction

[Genes]
- dnaA (BUAP5A_012): chromosomal replication initiator protein [K02313]
- csrA (BUAP5A_397): carbon storage regulator [K03563]
- htrA (BUAP5A_223): protease Do precursor [K04771; EC 3.4.21.107]
- ompF (BUAP5A_352): outer membrane pore protein F [K09476]
